Organism: Mus musculus
Category: Metabolite Pathway / Metabolic

Description
A triglyceride (TG, triacylglycerol, TAG, or triacylglyceride) is an ester derived from glycerol and three fatty acids. Triglycerides are the main constituents of body fat in humans and other animals, as well as vegetable fat. They are also present in the blood to enable the bidirectional transference of adipose fat and blood glucose from the liver, and are a major component of human skin oils. (Wikipedia) De novo biosynthesis of triglycerides is also known as the phosphatidic acid pathway, and it is mainly associated with the liver and adipose tissue. All membrane-localized enzymes are coloured dark green in the image. First, dihydroxyacetone phosphate (or glycerone phosphate) from glycolysis is used by the cytosolic enzyme glycerol-3-phosphate dehydrogenase [NAD(+)] to synthesize sn-glycerol 3-phosphate. Second, the mitochondrial outer membrane enzyme glycerol-3-phosphate acyltransferase esterifies an acyl-group to the sn-1 position of sn-glycerol 3-phosphate to form 1-acyl-sn-glycerol 3-phosphate (lysophosphatidic acid or LPA). The next three steps are localized to the endoplasmic reticulum membrane. The enzyme 1-acyl-sn-glycerol-3-phosphate acyltransferase converts LPA into phosphatidic acid (1,2-diacyl-sn-glycerol 3-phosphate) by esterifying an acyl-group to the sn-2 position of the glycerol backbone. Next, magnesium-dependent phosphatidate phosphatase catalyzes the conversion of phosphatidic acid into diacylglycerol. Last, the enzyme diacylglycerol O-acyltransferase synthesizes triacylglycerol from diacylglycerol and a fatty acyl-CoA.

Reactions among these elements
1. Dihydroxyacetone phosphate + NADH => Glycerol 3-phosphate + NAD; catalyst: Glycerol-3-phosphate dehydrogenase [NAD(+)], cytoplasmic (Gpd1)
2. Eicosanoyl-CoA + Glycerol 3-phosphate => Coenzyme A + LysoPA(20:0/0:0); catalyst: Glycerol-3-phosphate acyltransferase (Gpam)
3. LysoPA(20:0/0:0) + Eicosadienoyl-CoA => Coenzyme A + PA(20:0/20:2(11Z,14Z)); catalyst: 1-Acyl-sn-glycerol-3-phosphate acyltransferase (Agpat2)
4. PA(20:0/20:2(11Z,14Z)) + Water => DG(20:0/20:2(11Z,14Z)/0:0) + Phosphate; catalyst: Phosphatidate phosphatase (Lpin1)
5. DG(20:0/20:2(11Z,14Z)/0:0) + Linoleoyl-CoA => TG(20:0/20:2(11Z,14Z)/18:2(9Z,12Z)) + Coenzyme A; catalyst: Diacylglycerol O-acyltransferase

Proteins
Glycerol-3-phosphate dehydrogenase [NAD(+)], cytoplasmic (Gpd1, P13707); Glycerol-3-phosphate dehydrogenase [NAD(+)], cytoplasmic (Gpd1, Q5DTS5); Glycerol-3-phosphate acyltransferase; 1-acyl-sn-glycerol-3-phosphate acyltransferase

Genes in the diagram
Gpam, Agpat1, Lpin1, Dgat1

Metabolites
Coenzyme A; DG(20:0/20:2(11Z,14Z)/0:0); Dihydroxyacetone phosphate; Eicosadienoyl-CoA; Eicosanoyl-CoA; Glycerol 3-phosphate; Hydrogen Ion; Linoleoyl-CoA; LysoPA(20:0/0:0); NAD; NADH; PA(20:0/20:2(11Z,14Z)); Phosphate; TG(20:0/20:2(11Z,14Z)/18:2(9Z,12Z)); Water

References
PMID 3027100, PMID 3755721, PMID 3015943, PMID 1721057, PMID 16682971, PMID 16141072, PMID 9299423, PMID 14656967, PMID 15367102, PMID 11792863, PMID 11138012, PMID 9789033

Pathway: De Novo Triacylglycerol Biosynthesis TG(20:0/20:2(11Z,14Z)/18:2(9Z,12Z)) (SMP0140546)